# Microbial metabolism in diverse environments - Bartonella sp. Raccoon60
KEGG pathway barr01120
Organism: Bartonella sp. Raccoon60 (Prokaryotes > Bacteria > Alphaproteobacteria > Bartonella)
Genes are placed on KEGG's reference pathway by orthology. The organism may not use every step.
Class: Pathway map

Pentose phosphate pathway, non-oxidative phase, fructose-6P => ribose-5P (module M00007, complete in this genome)
1. D-Fructose 6-phosphate + D-Glyceraldehyde 3-phosphate <=> D-Erythrose 4-phosphate + D-Xylulose 5-phosphate (R01067, EC 2.2.1.1). Catalysed by transketolase: Bra60_012210.
2. D-Erythrose 4-phosphate + D-Fructose 6-phosphate <=> Sedoheptulose 7-phosphate + D-Glyceraldehyde 3-phosphate. Sedoheptulose 7-phosphate + D-Glyceraldehyde 3-phosphate <=> D-Erythrose 4-phosphate + D-Fructose 6-phosphate (R08575, EC 2.2.1.2). Catalysed by transaldolase: Bra60_012480.
3. Sedoheptulose 7-phosphate + D-Glyceraldehyde 3-phosphate <=> D-Ribose 5-phosphate + D-Xylulose 5-phosphate (R01641, EC 2.2.1.1). Catalysed by transketolase: Bra60_012210.
4. D-Xylulose 5-phosphate <=> D-Ribulose 5-phosphate. D-Ribulose 5-phosphate <=> D-Xylulose 5-phosphate (R01529, EC 5.1.3.1). Catalysed by ribulose-phosphate 3-epimerase: Bra60_006690.
5. D-Ribulose 5-phosphate <=> D-Ribose 5-phosphate. D-Ribose 5-phosphate <=> D-Ribulose 5-phosphate (R01056, EC 5.3.1.6). Catalysed by ribose 5-phosphate isomerase A: Bra60_004950.

CAM (Crassulacean acid metabolism), light (module M00169, complete in this genome)
1. (S)-Malate <=> Pyruvate + CO2. (S)-Malate + NADP+ <=> Pyruvate + CO2 + NADPH + H+ (R00216, EC 1.1.1.40). Catalysed by malate dehydrogenase (oxaloacetate-decarboxylating)(NADP+): Bra60_005210, Bra60_014410.
2. Pyruvate <=> Phosphoenolpyruvate. ATP + Pyruvate + Orthophosphate <=> AMP + Phosphoenolpyruvate + Diphosphate (R00206, EC 2.7.9.1). Catalysed by pyruvate, orthophosphate dikinase: Bra60_009730.

Reductive pentose phosphate cycle (Calvin cycle) (module M00165, partly present)
1. CO2 + D-Ribulose 1,5-bisphosphate <=> 3-Phospho-D-glycerate. Reaction R00024. No gene is listed for this step.
2. 3-Phospho-D-glycerate <=> 3-Phospho-D-glyceroyl phosphate. ATP + 3-Phospho-D-glycerate <=> ADP + 3-Phospho-D-glyceroyl phosphate (R01512, EC 2.7.2.3). Catalysed by phosphoglycerate kinase: Bra60_012190.
3. 3-Phospho-D-glyceroyl phosphate <=> D-Glyceraldehyde 3-phosphate. D-Glyceraldehyde 3-phosphate + Orthophosphate + NAD+ <=> 3-Phospho-D-glyceroyl phosphate + NADH + H+ (R01061, EC 1.2.1.12). Catalysed by glyceraldehyde 3-phosphate dehydrogenase (phosphorylating): Bra60_012200.
4. D-Glyceraldehyde 3-phosphate <=> Glycerone phosphate (R01015, EC 5.3.1.1). Catalysed by triosephosphate isomerase (TIM): Bra60_007730.
5. D-Glyceraldehyde 3-phosphate + Glycerone phosphate <=> D-Fructose 1,6-bisphosphate. D-Fructose 1,6-bisphosphate <=> Glycerone phosphate + D-Glyceraldehyde 3-phosphate (R01068, EC 4.1.2.13). Catalysed by fructose-bisphosphate aldolase, class I: Bra60_012180.
6. D-Fructose 1,6-bisphosphate <=> D-Fructose 6-phosphate. D-Fructose 1,6-bisphosphate + H2O <=> D-Fructose 6-phosphate + Orthophosphate (R00762, EC 3.1.3.11). Catalysed by fructose-1,6-bisphosphatase II / sedoheptulose-1,7-bisphosphatase: Bra60_007060.
7. D-Fructose 6-phosphate + D-Glyceraldehyde 3-phosphate <=> D-Erythrose 4-phosphate + D-Xylulose 5-phosphate. Reaction R01067 (Bra60_012210), as in step 1 of module M00007.
8. D-Erythrose 4-phosphate + Glycerone phosphate <=> Sedoheptulose 1,7-bisphosphate. Sedoheptulose 1,7-bisphosphate <=> Glycerone phosphate + D-Erythrose 4-phosphate (R01829, EC 4.1.2.13). Catalysed by fructose-bisphosphate aldolase, class I: Bra60_012180.
9. From the product of step 7: D-Erythrose 4-phosphate + D-Fructose 6-phosphate <=> Sedoheptulose 7-phosphate + D-Glyceraldehyde 3-phosphate. Reaction R08575 (Bra60_012480), as in step 2 of module M00007.
10. From the product of step 8: Sedoheptulose 1,7-bisphosphate <=> Sedoheptulose 7-phosphate. Sedoheptulose 1,7-bisphosphate + H2O <=> Sedoheptulose 7-phosphate + Orthophosphate (R01845, EC 3.1.3.11, 3.1.3.37). Catalysed by fructose-1,6-bisphosphatase II / sedoheptulose-1,7-bisphosphatase: Bra60_007060.
11. Sedoheptulose 7-phosphate + D-Glyceraldehyde 3-phosphate <=> D-Ribose 5-phosphate + D-Xylulose 5-phosphate. Reaction R01641 (Bra60_012210), as in step 3 of module M00007.
12. D-Ribose 5-phosphate <=> D-Ribulose 5-phosphate. Reaction R01056 (Bra60_004950), as in step 5 of module M00007.
13. From the product of step 11: D-Xylulose 5-phosphate <=> D-Ribulose 5-phosphate. Reaction R01529 (Bra60_006690), as in step 4 of module M00007.
14. D-Ribulose 5-phosphate <=> D-Ribulose 1,5-bisphosphate. Reaction R01523. No gene is listed for this step.

Pentose phosphate pathway (Pentose phosphate cycle) (module M00004, partly present)
1. beta-D-Glucose 6-phosphate <=> D-Glucono-1,5-lactone 6-phosphate. Reaction R02736 or R10907. No gene is listed for this step.
2. D-Glucono-1,5-lactone 6-phosphate <=> 6-Phospho-D-gluconate. D-Glucono-1,5-lactone 6-phosphate + H2O <=> 6-Phospho-D-gluconate (R02035, EC 3.1.1.31). Catalysed by 6-phosphogluconolactonase: Bra60_001120.
3. 6-Phospho-D-gluconate <=> D-Ribulose 5-phosphate. Reaction R01528 or R10221. No gene is listed for this step.
4. D-Ribulose 5-phosphate <=> D-Xylulose 5-phosphate. Reaction R01529 (Bra60_006690), as in step 4 of module M00007.
5. From the product of step 3: D-Ribulose 5-phosphate <=> D-Ribose 5-phosphate. Reaction R01056 (Bra60_004950), as in step 5 of module M00007.
6. D-Ribose 5-phosphate + D-Xylulose 5-phosphate <=> Sedoheptulose 7-phosphate + D-Glyceraldehyde 3-phosphate. Reaction R01641 (Bra60_012210), as in step 3 of module M00007.
7. Sedoheptulose 7-phosphate + D-Glyceraldehyde 3-phosphate <=> D-Erythrose 4-phosphate + D-Fructose 6-phosphate. Reaction R08575 (Bra60_012480), as in step 2 of module M00007.
8. D-Erythrose 4-phosphate + D-Xylulose 5-phosphate <=> D-Fructose 6-phosphate + D-Glyceraldehyde 3-phosphate. Reaction R01067 (Bra60_012210), as in step 1 of module M00007.
9. D-Fructose 6-phosphate <=> alpha-D-Glucose 6-phosphate. alpha-D-Glucose 6-phosphate <=> D-Fructose 6-phosphate (R13199, EC 5.3.1.9). Catalysed by glucose-6-phosphate isomerase: Bra60_001230.
10. alpha-D-Glucose 6-phosphate <=> beta-D-Glucose 6-phosphate (R02739, EC 5.3.1.9). Catalysed by glucose-6-phosphate isomerase: Bra60_001230.

Reductive citrate cycle (Arnon-Buchanan cycle) (module M00173, partly present)
1. Acetyl-CoA <=> Pyruvate. Reaction R01196 or R10866. No gene is listed for this step.
2. Pyruvate <=> Phosphoenolpyruvate. Reaction R00206 (Bra60_009730), as in step 2 of module M00169.
3. Phosphoenolpyruvate <=> Oxaloacetate. Reaction R00345. No gene is listed for this step.
4. Oxaloacetate <=> (S)-Malate. (S)-Malate + NAD+ <=> Oxaloacetate + NADH + H+ (R00342, EC 1.1.1.37). Catalysed by malate dehydrogenase: Bra60_013350.
5. (S)-Malate <=> Fumarate. (S)-Malate <=> Fumarate + H2O (R01082, EC 4.2.1.2). Catalysed by fumarate hydratase, class II: Bra60_010970, Bra60_011260.
6. Fumarate <=> Succinate. Quinone + Succinate <=> Hydroquinone + Fumarate (R02164, EC 1.3.5.1). Catalysed by succinate dehydrogenase flavoprotein subunit: Bra60_012640; succinate dehydrogenase iron-sulfur subunit: Bra60_012630; succinate dehydrogenase cytochrome b subunit: Bra60_012660; succinate dehydrogenase membrane anchor subunit: Bra60_012650.
7. Succinate <=> Succinyl-CoA. ATP + Succinate + CoA <=> ADP + Orthophosphate + Succinyl-CoA (R00405, EC 6.2.1.5). Catalysed by succinyl-CoA synthetase alpha subunit: Bra60_013330; succinyl-CoA synthetase beta subunit: Bra60_013340.
8. Succinyl-CoA <=> 2-Oxoglutarate. Reaction R01197. No gene is listed for this step.
9. 2-Oxoglutarate <=> Isocitrate. Isocitrate + NADP+ <=> 2-Oxoglutarate + CO2 + NADPH + H+ (R00267, EC 1.1.1.42). Catalysed by isocitrate dehydrogenase: Bra60_007100.
10. Isocitrate <=> cis-Aconitate. Isocitrate <=> cis-Aconitate + H2O (R01900, EC 4.2.1.3). Catalysed by aconitate hydratase A / 2-methylisocitrate dehydratase: Bra60_014550.
11. cis-Aconitate <=> Citrate. Citrate <=> cis-Aconitate + H2O (R01325, EC 4.2.1.3). Catalysed by aconitate hydratase A / 2-methylisocitrate dehydratase: Bra60_014550.
12. Citrate <=> (3S)-Citryl-CoA. Reaction R01322. No gene is listed for this step.
13. (3S)-Citryl-CoA <=> Oxaloacetate + Acetyl-CoA. Reaction R00354. No gene is listed for this step.

Further reactions
* Acetyl-CoA <=> Malonyl-CoA. ATP + Acetyl-CoA + HCO3- <=> ADP + Orthophosphate + Malonyl-CoA (R00742, EC 6.4.1.2). Catalysed by acetyl-CoA carboxylase, biotin carboxylase subunit: Bra60_005510; acetyl-CoA carboxylase carboxyl transferase subunit alpha: Bra60_013160; acetyl-CoA carboxylase carboxyl transferase subunit beta: Bra60_013770; acetyl-CoA carboxylase biotin carboxyl carrier protein: Bra60_005500.
* Oxaloacetate + Acetyl-CoA <=> Citrate. Citrate + CoA <=> Acetyl-CoA + H2O + Oxaloacetate (R00351, EC 2.3.3.1). Catalysed by citrate synthase: Bra60_004910.
* Isocitrate <=> Oxalosuccinate. Isocitrate + NADP+ <=> Oxalosuccinate + NADPH + H+ (R01899, EC 1.1.1.42). Catalysed by isocitrate dehydrogenase: Bra60_007100.
* Oxalosuccinate <=> 2-Oxoglutarate. Oxalosuccinate <=> 2-Oxoglutarate + CO2 (R00268, EC 1.1.1.42). Catalysed by isocitrate dehydrogenase: Bra60_007100.
* Glycine <=> L-Serine. 5,10-Methylenetetrahydrofolate + Glycine + H2O <=> Tetrahydrofolate + L-Serine (R00945, EC 2.1.2.1). Catalysed by glycine hydroxymethyltransferase: Bra60_005280.
* 2-Phospho-D-glycerate <=> Phosphoenolpyruvate. 2-Phospho-D-glycerate <=> Phosphoenolpyruvate + H2O (R00658, EC 4.2.1.11). Catalysed by enolase 1/2/3: Bra60_007690.
* Acetate <=> Acetyl-CoA. ATP + Acetate + CoA <=> AMP + Diphosphate + Acetyl-CoA (R00235, EC 6.2.1.1). Catalysed by acetyl-CoA synthetase: Bra60_012520.
* 10-Formyltetrahydrofolate <=> 5,10-Methenyltetrahydrofolate. 5,10-Methenyltetrahydrofolate + H2O <=> 10-Formyltetrahydrofolate + H+ (R01655, EC 3.5.4.9). Catalysed by methylenetetrahydrofolate dehydrogenase (NADP+) / methenyltetrahydrofolate cyclohydrolase: Bra60_001130.
* 5,10-Methenyltetrahydrofolate <=> 5,10-Methylenetetrahydrofolate. 5,10-Methylenetetrahydrofolate + NADP+ <=> 5,10-Methenyltetrahydrofolate + NADPH (R01220, EC 1.5.1.5). Catalysed by methylenetetrahydrofolate dehydrogenase (NADP+) / methenyltetrahydrofolate cyclohydrolase: Bra60_001130.
* (2R)-3-Sulfolactate <=> 3-Sulfopyruvate. (2R)-3-Sulfolactate + NAD+ <=> 3-Sulfopyruvate + NADH + H+ (R07136, EC 1.1.1.37). Catalysed by malate dehydrogenase: Bra60_013350.
* L-Aspartate <=> 4-Phospho-L-aspartate. ATP + L-Aspartate <=> ADP + 4-Phospho-L-aspartate (R00480, EC 2.7.2.4). Catalysed by aspartate kinase: Bra60_002380.
* 4-Phospho-L-aspartate <=> L-Aspartate 4-semialdehyde. L-Aspartate 4-semialdehyde + Orthophosphate + NADP+ <=> 4-Phospho-L-aspartate + NADPH + H+ (R02291, EC 1.2.1.11). Catalysed by aspartate-semialdehyde dehydrogenase: Bra60_008510.
* (Z)-But-2-ene-1,2,3-tricarboxylate <=> (2S,3R)-3-Hydroxybutane-1,2,3-tricarboxylate. (2S,3R)-3-Hydroxybutane-1,2,3-tricarboxylate <=> (Z)-But-2-ene-1,2,3-tricarboxylate + H2O (R04425, EC 4.2.1.99). Catalysed by aconitate hydratase A / 2-methylisocitrate dehydratase: Bra60_014550.
* Acetaldehyde <=> Acetate. Acetaldehyde + NAD+ + H2O <=> Acetate + NADH + H+ (R00710, EC 1.2.1.3). Catalysed by aldehyde dehydrogenase (NAD+): Bra60_001050.
* Pyruvate <=> Acetyl-CoA. Pyruvate + CoA + NAD+ <=> Acetyl-CoA + CO2 + NADH + H+ (R00209, EC 1.2.1.104). Catalysed by pyruvate dehydrogenase E1 component subunit alpha: Bra60_007660; pyruvate dehydrogenase E1 component subunit beta: Bra60_007650; dihydrolipoyl dehydrogenase: Bra60_007630, Bra60_013300; pyruvate dehydrogenase E2 component (dihydrolipoyllysine-residue acetyltransferase): Bra60_007640.
* L-Glutamate <=> 2-Oxoglutarate. L-Glutamate + NAD+ + H2O <=> 2-Oxoglutarate + Ammonia + NADH + H+ (R00243, EC 1.4.1.2). Catalysed by glutamate dehydrogenase: Bra60_012900.
* 2-Oxoglutarate <=> Succinyl-CoA. 2-Oxoglutarate + CoA + NAD+ <=> Succinyl-CoA + CO2 + NADH + H+ (R08549, EC 1.2.1.105). Catalysed by 2-oxoglutarate dehydrogenase E1 component: Bra60_013320; dihydrolipoyl dehydrogenase: Bra60_007630, Bra60_013300; 2-oxoglutarate dehydrogenase E2 component (dihydrolipoamide succinyltransferase): Bra60_013310.
* L-Glutamate <=> L-Glutamyl-tRNA(Glu). tRNA(Glu) + L-Glutamate + ATP <=> L-Glutamyl-tRNA(Glu) + Diphosphate + AMP (R05578, EC 6.1.1.17). Catalysed by glutamyl-tRNA synthetase: Bra60_004920, Bra60_005010.
* D-Ribose 5-phosphate <=> 5-Phospho-alpha-D-ribose 1-diphosphate. ATP + D-Ribose 5-phosphate <=> AMP + 5-Phospho-alpha-D-ribose 1-diphosphate (R01049, EC 2.7.6.1). Catalysed by ribose-phosphate pyrophosphokinase: Bra60_010130.
* L-Serine <=> 5,10-Methylenetetrahydromethanopterin. L-Serine + 5,6,7,8-Tetrahydromethanopterin <=> 5,10-Methylenetetrahydromethanopterin + Glycine + H2O (R09099, EC 2.1.2.1). Catalysed by glycine hydroxymethyltransferase: Bra60_005280.
* 2-Phospho-D-glycerate <=> 3-Phospho-D-glycerate (R01518, EC 5.4.2.11). Catalysed by 2,3-bisphosphoglycerate-dependent phosphoglycerate mutase: Bra60_010690.
* alpha-D-Glucose 6-phosphate <=> beta-D-Fructose 6-phosphate (R02740, EC 5.3.1.9). Catalysed by glucose-6-phosphate isomerase: Bra60_001230.
* L-Aspartate 4-semialdehyde <=> (2S,4S)-4-Hydroxy-2,3,4,5-tetrahydrodipicolinate. L-Aspartate 4-semialdehyde + Pyruvate <=> (2S,4S)-4-Hydroxy-2,3,4,5-tetrahydrodipicolinate + H2O (R10147, EC 4.3.3.7). Catalysed by 4-hydroxy-tetrahydrodipicolinate synthase: Bra60_008430.
* Ammonia <=> L-Glutamine. ATP + L-Glutamate + Ammonia <=> ADP + Orthophosphate + L-Glutamine (R00253, EC 6.3.1.2). Catalysed by glutamine synthetase: Bra60_001100, Bra60_007200.
* D-Glucose 1-phosphate <=> UDP-glucose. UTP + D-Glucose 1-phosphate <=> Diphosphate + UDP-glucose (R00289, EC 2.7.7.9). Catalysed by UTP--glucose-1-phosphate uridylyltransferase: Bra60_001980.
* D-Fructose 1-phosphate <=> Glycerone phosphate. D-Fructose 1-phosphate <=> Glycerone phosphate + D-Glyceraldehyde (R02568, EC 4.1.2.13). Catalysed by fructose-bisphosphate aldolase, class I: Bra60_012180.
* D-Glucose 1-phosphate <=> alpha-D-Glucose 6-phosphate (R00959, EC 5.4.2.2). Catalysed by phosphoglucomutase: Bra60_010980, Bra60_011270.
* Pyridoxamine <=> Pyridoxal. Pyridoxamine + H2O + Oxygen <=> Pyridoxal + Ammonia + Hydrogen peroxide (R01710, EC 1.4.3.5). Catalysed by pyridoxamine 5'-phosphate oxidase: Bra60_009210.
* Pyridoxine <=> Pyridoxal. Pyridoxine + Oxygen <=> Pyridoxal + Hydrogen peroxide (R01711, EC 1.4.3.5). Catalysed by pyridoxamine 5'-phosphate oxidase: Bra60_009210.
* N-Succinyl-LL-2,6-diaminoheptanedioate <=> LL-2,6-Diaminoheptanedioate. N-Succinyl-LL-2,6-diaminoheptanedioate + H2O <=> Succinate + LL-2,6-Diaminoheptanedioate (R02734, EC 3.5.1.18). Catalysed by succinyl-diaminopimelate desuccinylase: Bra60_013920.
* LL-2,6-Diaminoheptanedioate <=> meso-2,6-Diaminoheptanedioate (R02735, EC 5.1.1.7). Catalysed by diaminopimelate epimerase: Bra60_013380.
* meso-2,6-Diaminoheptanedioate <=> L-Lysine. meso-2,6-Diaminoheptanedioate <=> L-Lysine + CO2 (R00451, EC 4.1.1.20). Catalysed by diaminopimelate decarboxylase: Bra60_012980.
* 2,3,4,5-Tetrahydrodipicolinate <=> (2S,4S)-4-Hydroxy-2,3,4,5-tetrahydrodipicolinate. 2,3,4,5-Tetrahydrodipicolinate + NAD+ + H2O <=> (2S,4S)-4-Hydroxy-2,3,4,5-tetrahydrodipicolinate + NADH + H+ (R04198, EC 1.17.1.8). Catalysed by 4-hydroxy-tetrahydrodipicolinate reductase: Bra60_010680.
* 2,3,4,5-Tetrahydrodipicolinate <=> (2S,4S)-4-Hydroxy-2,3,4,5-tetrahydrodipicolinate. 2,3,4,5-Tetrahydrodipicolinate + NADP+ + H2O <=> (2S,4S)-4-Hydroxy-2,3,4,5-tetrahydrodipicolinate + NADPH + H+ (R04199, EC 1.17.1.8). Catalysed by 4-hydroxy-tetrahydrodipicolinate reductase: Bra60_010680.
* 2,3,4,5-Tetrahydrodipicolinate <=> N-Succinyl-2-L-amino-6-oxoheptanedioate. Succinyl-CoA + 2,3,4,5-Tetrahydrodipicolinate + H2O <=> CoA + N-Succinyl-2-L-amino-6-oxoheptanedioate (R04365, EC 2.3.1.117). Catalysed by 2,3,4,5-tetrahydropyridine-2,6-dicarboxylate N-succinyltransferase: Bra60_014150.
* N-Succinyl-LL-2,6-diaminoheptanedioate <=> N-Succinyl-2-L-amino-6-oxoheptanedioate. N-Succinyl-LL-2,6-diaminoheptanedioate + 2-Oxoglutarate <=> N-Succinyl-2-L-amino-6-oxoheptanedioate + L-Glutamate (R04475, EC 2.6.1.17). Catalysed by acetylornithine/N-succinyldiaminopimelate aminotransferase: Bra60_014490.
* Chloroacetaldehyde <=> Chloroacetic acid. Chloroacetaldehyde + NAD+ + H2O <=> Chloroacetic acid + NADH + H+ (R05286, EC 1.2.1.3). Catalysed by aldehyde dehydrogenase (NAD+): Bra60_001050.
* trans-3-Chloroallyl aldehyde <=> trans-3-Chloroacrylic acid. trans-3-Chloroallyl aldehyde + H2O <=> trans-3-Chloroacrylic acid + 2 H+ (R05237, EC 1.2.1.3). Catalysed by aldehyde dehydrogenase (NAD+): Bra60_001050.
* cis-3-Chloroallyl aldehyde <=> cis-3-Chloroacrylic acid. cis-3-Chloroallyl aldehyde + H2O <=> cis-3-Chloroacrylic acid + 2 H+ (R05238, EC 1.2.1.3). Catalysed by aldehyde dehydrogenase (NAD+): Bra60_001050.
* 4-Nitrobenzoate <=> 4-Hydroxylaminobenzoate. 4-Nitrobenzoate + 2 NADPH + 2 H+ <=> 4-Hydroxylaminobenzoate + 2 NADP+ + H2O (R13557, EC 1.7.1.-). Catalysed by 4-nitrobenzoate reductase: Bra60_004640.

Modules complete in this genome
* Pentose phosphate pathway, non-oxidative phase, fructose-6P => ribose-5P (M00007)
* CAM (Crassulacean acid metabolism), light (M00169)
